Path2Models BMID000000141030: genome-scale metabolic model of Mycoplasma gallisepticum (strain R(low / passage 15 / clone 2))
Generated automatically from KEGG and MetaCyc with the SuBliMinaL Toolbox for the Path2Models project (PMID 24180668). The file also holds 367 placeholder transport steps without genes, one for each metabolite, which are not listed.

The model has 242 reactions, 677 metabolites and 120 genes. Metabolites by compartment: intracellular 323, extracellular 321, biomass 33.
The model assigns no subsystems; reactions are grouped by the KEGG pathway of their KEGG reaction, so a group may be only a fragment of its pathway. Arrows are two-way because the pipeline did not curate directions.

Subsystems (reactions, genes):
- Pyrimidine metabolism: 43, 28
- Purine metabolism: 36, 22
- Glycolysis / Gluconeogenesis: 27, 18
- Aminoacyl-tRNA biosynthesis: 23, 24
- Pyruvate metabolism: 17, 9
- Pentose phosphate pathway: 13, 11
- Methane metabolism: 12, 12
- Carbon fixation in photosynthetic organisms: 11, 10
- Fructose and mannose metabolism: 11, 7
- Citrate cycle (TCA cycle): 9, 4
- One carbon pool by folate: 8, 4
- Carbon fixation pathways in prokaryotes: 7, 8
- Glycerophospholipid metabolism: 7, 7
- Nicotinate and nicotinamide metabolism: 6, 3
- Glycine, serine and threonine metabolism: 5, 3
- Amino sugar and nucleotide sugar metabolism: 5, 4
- Valine, leucine and isoleucine degradation: 5, 5
- Arginine and proline metabolism: 5, 3
- Selenocompound metabolism: 5, 4
- Glycerolipid metabolism: 5, 5
- Reactions with no subsystem: 5, 5
- Starch and sucrose metabolism: 4, 3
- Cysteine and methionine metabolism: 4, 3
- Terpenoid backbone biosynthesis: 4, 4
- Galactose metabolism: 4, 1
- Cyanoamino acid metabolism: 3, 2
- Tryptophan metabolism: 3, 1
- Alanine, aspartate and glutamate metabolism: 3, 1
- Chloroalkane and chloroalkene degradation: 3, 1
- Propanoate metabolism: 3, 3
- Porphyrin and chlorophyll metabolism: 3, 2
- Pentose and glucuronate interconversions: 2, 2
- Ascorbate and aldarate metabolism: 2, 1
- Glyoxylate and dicarboxylate metabolism: 2, 1
- Taurine and hypotaurine metabolism: 2, 2
- Glutathione metabolism: 2, 1
- Thiamine metabolism: 2, 2
- Pantothenate and CoA biosynthesis: 2, 2
- Lipoic acid metabolism: 2, 1
- Nitrogen metabolism: 2, 1
- Butanoate metabolism: 2, 4
- Inositol phosphate metabolism: 1, 1
- beta-Alanine metabolism: 1, 1
- Zeatin biosynthesis: 1, 1
- Biosynthesis of ansamycins: 1, 2
- Limonene and pinene degradation: 1, 1

Biomass reaction BIOMASS_REACTION: glycine + L-tyrosine zwitterion + L-aspartate(1-) + L-lysinium(1+) + L-threonine zwitterion + L-isoleucine zwitterion + L-leucine zwitterion + L-valine zwitterion + L-argininium(1+) + L-asparagine zwitterion + glutamate(1-) + L-glutamine zwitterion + L-proline + L-histidine zwitterion + L-alanine zwitterion + L-serine + L-cysteine zwitterion + L-methionine zwitterion + L-phenylalanine + L-tryptophan zwitterion + AMP + GMP(3-) + CMP + UMP(2-) + dAMP + dGMP(2-) + dCMP(2-) + dTMP + glycogen + ATP => ADP + phosphate + biomass